Lactobacillus casei strain AMBR2 (Tjmoutinho/Lactobacillus): Methane metabolism
Organism: Lacticaseibacillus casei
4 reactions and 8 genes.
The model file names no subsystems; reactions are grouped by the subsystem or pathway that their identifiers have in BiGG, VMH, KEGG or MetaCyc, so a group may be only a fragment of its pathway.

reaction | equation | compartment | EC | gene rule | PMID
rxn03644_c: D-arabino-hex-3-ulose-6-phosphate isomerase | D-arabino-6-Phospho-hex-3-ulose <=> D-fructose-6-phosphate | cytosol | 5.3.1.27 | 1582__SBML_DOTeSBML_DOT__peg_._2408 | -
rxn00545_c: ATP:D-fructose-6-phosphate 1-phosphotransferase | ATP + D-fructose-6-phosphate <=> ADP + H+ + D-fructose-1,6-bisphosphate | cytosol | 2.7.1.11 | 1582__SBML_DOTeSBML_DOT__peg_._648 or 1582__SBML_DOTeSBML_DOT__peg_._494 | -
rxn00549_c: D-Fructose-1,6-bisphosphate 1-phosphohydrolase | H2O + D-fructose-1,6-bisphosphate => Phosphate + D-fructose-6-phosphate | cytosol | 3.1.3.11 | 1582__SBML_DOTeSBML_DOT__peg_._2004 or 1582__SBML_DOTeSBML_DOT__peg_._495 | -
rxn00786_c: D-fructose-1,6-bisphosphate D-glyceraldehyde-3-phosphate-lyase (glycerone-phosphate-forming) | D-fructose-1,6-bisphosphate <=> Glycerone-phosphate + Glyceraldehyde3-phosphate | cytosol | 4.1.2.13 | 1582__SBML_DOTeSBML_DOT__peg_._1263 or 1582__SBML_DOTeSBML_DOT__peg_._1350 or 1582__SBML_DOTeSBML_DOT__peg_._2439 | -